Pentose and glucuronate interconversions in Bacillus cereus MC118
Subsystem of AGORA2 Bacillus cereus MC118, a genome-scale metabolic model of Bacillus cereus MC118, version 2.01. It holds 14 reactions and 23 genes.

1. 2,5-dioxopentanoate:NADP+ 5-oxidoreductase (25DOPOX), EC 1.2.1.3, 1.2.1.26
   2,5-Dioxopentanoate + Water + Nicotinamide adenine dinucleotide phosphate <=> 2-Oxoglutarate + 2 proton + Nicotinamide adenine dinucleotide phosphate - reduced  (cytosol)
   Genes: II1_RS11510

2. L-arabinitol:NADP oxidoreductase (ABTOXy), EC 1.1.1.21
   L-arabinitol + Nicotinamide adenine dinucleotide phosphate <=> L-arabinose + proton + Nicotinamide adenine dinucleotide phosphate - reduced  (cytosol)
   Genes: II1_RS15680 or II1_RS13235 or II1_RS16635

3. L-arabinose isomerase (ARAI), EC 5.3.1.4
   L-arabinose <=> L-Ribulose  (cytosol)
   Genes: II1_RS26870

4. 2-dehydro-3-deoxygluconokinase (DDGLK), EC 2.7.1.178, 2.7.1.45
   2-Dehydro-3-deoxy-D-gluconate + ATP => 2-Dehydro-3-deoxy-D-gluconate 6-phosphate + ADP + proton  (cytosol)
   Genes: II1_RS18440

5. D ribose aldose ketose isomerase (DRIBI)
   D-ribose <=> D-ribulose  (cytosol)
   Genes: II1_RS12490

6. GDP-L-galactose phosphorylase (GDPGALP)
   hydrogenphosphate + GDP-L-galactose <=> D-galactopyranose 1-phosphate + GDP + proton  (cytosol)
   Genes: WP_002158572.1

7. L-Galactono-1,4-lactone:oxygen 3-oxidoreductase (GLACOR)
   L-Galactono-1,4-lactone + O2 <=> L-ascorbate + Hydrogen peroxide + proton  (cytosol)
   Genes: WP_002158973.1 or WP_002157858.1

8. D-Galactono-1,4-lactone hydroxyacylhydrolase (GLHAH)
   gamma-D-Galactonolactone + Water <=> D-Galactonate + proton  (cytosol)
   Genes: WP_002029319.1

9. ATP:D-galacturonate 1-phosphotransferase (GLRNTPT)
   ATP + D-Galacturonate <=> ADP + D-Galacturonate 1-phosphate  (cytosol)
   Genes: WP_002161281.1 or II1_RS23730 or WP_002161344.1 or II1_RS24085 or WP_002015274.1

10. glucuronate isomerase (D-glucuronate) (GUI1), EC 5.3.1.12
   D-glucuronate <=> D-Fructuronate  (cytosol)
   Genes: WP_002158668.1

11. glucuronate isomerase (D-galacturonate) (GUI2), EC 5.3.1.12
   D-Galacturonate <=> D-Tagaturonate  (cytosol)
   Genes: WP_002158668.1

12. L-ribulose-5-phosphate 3-epimerase (RB5PE), EC 5.1.3.22, 5.-.-.-
   L-Ribulose 5-phosphate <=> L-Xylulose 5-phosphate  (cytosol)
   Genes: 1053218.3.355_38.peg

13. UDPglucoseNAD+ oxidoreductase (UDPGDr), EC 1.1.1.22
   Water + 2 Nicotinamide adenine dinucleotide + UDPglucose <=> 3 proton + 2 Nicotinamide adenine dinucleotide - reduced + UDP-D-glucuronate  (cytosol)
   Genes: II1_RS08185 or II1_RS12735 or WP_002159865.1

14. xylose isomerase (XYLI1), EC 5.3.1.5
   aldehydo-D-xylose <=> D-xylulose  (cytosol)
   Genes: WP_002112570.1 or II1_RS16170